Organism: Homo sapiens
Category: Metabolic

Description:
A triglyceride (TG, triacylglycerol, TAG, or triacylglyceride) is an ester derived from glycerol and three fatty acids. Triglycerides are the main constituents of body fat in humans and other animals, as well as vegetable fat. They are also present in the blood to enable the bidirectional transference of adipose fat and blood glucose from the liver, and are a major component of human skin oils. (Wikipedia) De novo biosynthesis of triglycerides is also known as the phosphatidic acid pathway, and it is mainly associated with the liver and adipose tissue. All membrane-localized enzymes are coloured dark green in the image. First, dihydroxyacetone phosphate (or glycerone phosphate) from glycolysis is used by the cytosolic enzyme glycerol-3-phosphate dehydrogenase [NAD(+)] to synthesize sn-glycerol 3-phosphate. Second, the mitochondrial outer membrane enzyme glycerol-3-phosphate acyltransferase esterifies an acyl-group to the sn-1 position of sn-glycerol 3-phosphate to form 1-acyl-sn-glycerol 3-phosphate (lysophosphatidic acid or LPA). The next three steps are localized to the endoplasmic reticulum membrane. The enzyme 1-acyl-sn-glycerol-3-phosphate acyltransferase converts LPA into phosphatidic acid (1,2-diacyl-sn-glycerol 3-phosphate) by esterifying an acyl-group to the sn-2 position of the glycerol backbone. Next, magnesium-dependent phosphatidate phosphatase catalyzes the conversion of phosphatidic acid into diacylglycerol. Last, the enzyme diacylglycerol O-acyltransferase synthesizes triacylglycerol from diacylglycerol and a fatty acyl-CoA.

Reactions:
1. NADH + Dihydroxyacetone phosphate + Hydrogen Ion => NAD + Glycerol 3-phosphate; enzyme: Glycerol-3-phosphate dehydrogenase [NAD(+)], cytoplasmic (GPD1)
2. Isodocosanoyl-CoA + Glycerol 3-phosphate => Coenzyme A + LPA(i-22:0/0:0); enzyme: Glycerol-3-phosphate acyltransferase 1, mitochondrial (GPAM)
3. Isohexadecanoyl-CoA + LPA(i-22:0/0:0) => Coenzyme A + PA(i-22:0/i-16:0); enzyme: 1-acyl-sn-glycerol-3-phosphate acyltransferase alpha (AGPAT1)
4. PA(i-22:0/i-16:0) + Water => Phosphate + DG(i-22:0/i-16:0/0:0); enzyme: Phosphatidate phosphatase LPIN1 (LPIN1)
5. Isopentadecanoyl-CoA + DG(i-22:0/i-16:0/0:0) => Coenzyme A + TG(i-22:0/i-16:0/i-15:0); enzyme: Diacylglycerol O-acyltransferase 1 (DGAT1)

Linked pathways:
Glycolysis via Dihydroxyacetone phosphate

Proteins:
Glycerol-3-phosphate acyltransferase 1, mitochondrial (GPAM, Q9HCL2); Glycerol-3-phosphate dehydrogenase [NAD(+)], cytoplasmic (GPD1, P21695); 1-acyl-sn-glycerol-3-phosphate acyltransferase alpha (AGPAT1, Q99943); Diacylglycerol O-acyltransferase 1 (DGAT1, O75907); Phosphatidate phosphatase LPIN1 (LPIN1, Q14693)

Metabolites:
Coenzyme A; DG(i-22:0/i-16:0/0:0); Dihydroxyacetone phosphate; Glycerol 3-phosphate; Hydrogen Ion; Isodocosanoyl-CoA; Isohexadecanoyl-CoA; Isopentadecanoyl-CoA; LPA(i-22:0/0:0); NAD; NADH; PA(i-22:0/i-16:0); Phosphate; TG(i-22:0/i-16:0/i-15:0); Water

References:
PMID 18238778, PMID 21873652, PMID 16214399, PMID 8944226, PMID 24549054, PMID 7772607, PMID 14702039, PMID 17974005

Pathway: De Novo Triacylglycerol Biosynthesis TG(i-22:0/i-16:0/i-15:0) (SMP0042238, PW043142)